One subsystem of target_model_Cluster23_nrps_ladderane (kaist-sbml/gem), a genome-scale metabolic model of an organism or community that the file does not name: 4 reactions and 16 genes.

reaction | equation | compartment | EC | gene rule | PMID
Thiamin-triphosphate phosphohydrolase | H+ + Thiamine diphosphate + Phosphate ⇌ H2O + thiamine(1+) triphosphate(4-) | cytoplasm | - | SVEN_RS11735 | -
ATP:4-methyl-5-(2-hydroxyethyl)-thiazole 2-phosphotransferase | H+ + 4-Methyl-5-(2-phosphoethyl)-thiazole + ADP ⇌ 5-(2-hydroxyethyl)-4-methylthiazole + ATP | cytoplasm | - | SVEN_RS21050 | -
Thiamin:beta 2-methyl-4-aminopyrimidine-5-methenyltransferase | Heteropyrithiamine + 5-(2-hydroxyethyl)-4-methylthiazole ⇌ Thiamin + Pyridine | cytoplasm | - | SVEN_RS32700 or SVEN_RS36410 or SVEN_RS33360 or SVEN_RS00350 or SVEN_RS29315 or SVEN_RS13485 or SVEN_RS32855 or SVEN_RS34255 or SVEN_RS12025 or SVEN_RS13375 or SVEN_RS12905 or SVEN_RS34160 or SVEN_RS20035 | -
L-cysteine:[ThiI] sulfurtransferase | [Enzyme]-cysteine + L-Cysteine ⇌ [Enzyme]-S-sulfanylcysteine + L-Alanine | cytoplasm | - | SVEN_RS07405 | -

Subsystem: Thiamine metabolism